Cardiolipin Biosynthesis CL(20:2(11Z,14Z)/20:2(11Z,14Z)/20:2(11Z,14Z)/22:6(4Z,7Z,10Z,13Z,16Z,19Z)) (SMP0246718)

Organism: Homo sapiens
Category: Metabolite Pathway / Metabolic

Reactions among these elements:
1. Dihydroxyacetone phosphate + NADH => Glycerol 3-phosphate + NAD; catalyst: Glycerol-3-phosphate dehydrogenase [NAD(+)], cytoplasmic (GPD1)
2. Eicosadienoyl-CoA + Glycerol 3-phosphate => Coenzyme A + LysoPA(20:2(11Z,14Z)/0:0); catalyst: Glycerol-3-phosphate acyltransferase (GPAM)
3. LysoPA(20:2(11Z,14Z)/0:0) + Eicosadienoyl-CoA => Coenzyme A + PA(20:2(11Z,14Z)/20:2(11Z,14Z)); catalyst: 1-Acyl-sn-glycerol-3-phosphate acyltransferase epsilon

Proteins:
Glycerol-3-phosphate dehydrogenase [NAD(+)], cytoplasmic (GPD1, P21695); 1-Acyl-sn-glycerol-3-phosphate acyltransferase epsilon (AGPAT5, Q9NUQ2); Phosphatidate cytidylyltransferase 2 (CDS2, O95674); CDP-diacylglycerol--glycerol-3-phosphate 3-phosphatidyltransferase, mitochondrial (PGS1, Q32NB8); Phosphatidylglycerophosphatase and protein-tyrosine phosphatase 1 (PTPMT1, Q8WUK0); Cardiolipin synthase (CRLS1, Q9UJA2); Glycerol-3-phosphate acyltransferase

Genes in the diagram:
GPAM

Metabolites:
Coenzyme A; Cytidine monophosphate; Cytidine triphosphate; Dihydroxyacetone phosphate; Eicosadienoyl-CoA; Glycerol 3-phosphate; Hydrogen Ion; LysoPA(20:2(11Z,14Z)/0:0); NAD; NADH; PA(20:2(11Z,14Z)/20:2(11Z,14Z)); PG(16:0/16:0); Phosphate; Pyrophosphate; Water

Description:
Cardiolipin (CL) is an important component of the inner mitochondrial membrane where it constitutes about 20% of the total lipid composition. It is essential for the optimal function of numerous enzymes that are involved in mitochondrial energy metabolism (Wikipedia). Cardiolipin biosynthesis occurs mainly in the mitochondria, but there also exists an alternative synthesis route for CDP-diacylglycerol that takes place in the endoplasmic reticulum. This second route may supplement this pathway. All membrane-localized enzymes are coloured dark green in the image. First, dihydroxyacetone phosphate (or glycerone phosphate) from glycolysis is used by the cytosolic enzyme glycerol-3-phosphate dehydrogenase [NAD(+)] to synthesize sn-glycerol 3-phosphate. Second, the mitochondrial outer membrane enzyme glycerol-3-phosphate acyltransferase esterifies an acyl-group to the sn-1 position of sn-glycerol 3-phosphate to form 1-acyl-sn-glycerol 3-phosphate (lysophosphatidic acid or LPA). Third, the enzyme 1-acyl-sn-glycerol-3-phosphate acyltransferase converts LPA into phosphatidic acid (PA or 1,2-diacyl-sn-glycerol 3-phosphate) by esterifying an acyl-group to the sn-2 position of the glycerol backbone. PA is then transferred to the inner mitochondrial membrane to continue cardiolipin synthesis. Fourth, magnesium-dependent phosphatidate cytidylyltransferase catalyzes the conversion of PA into CDP-diacylglycerol. Fifth, CDP-diacylglycerol--glycerol-3-phosphate 3-phosphatidyltransferase synthesizes phosphatidylglycerophosphate (PGP). Sixth, phosphatidylglycerophosphatase and protein-tyrosine phosphatase dephosphorylates PGP to form phosphatidylglycerol (PG). Last, cardiolipin synthase catalyzes the synthesis of cardiolipin by transferring a phosphatidyl group from a second CDP-diacylglycerol to PG. It requires a divalent metal cation cofactor.

References:
PMID 16678169, PMID 21173190, PMID 22409430, PMID 18238778, PMID 24549054, PMID 7772607, PMID 14702039, PMID 17974005